Pyruvate metabolism in Fructilactobacillus lindneri
Subsystem of KBase model GCF_001702135.1, a genome-scale metabolic model of Fructilactobacillus lindneri. It holds 6 reactions and 10 genes.
The model file names no subsystems; reactions are grouped by the subsystem or pathway that their identifiers have in BiGG, VMH, KEGG or MetaCyc, so a group may be only a fragment of its pathway.

reaction | equation | compartment | EC | gene rule | PMID
rxn00146_c0: (R)-Lactate:ferricytochrome-c 2-oxidoreductase | 2 Cytochrome c3+ + D-Lactate <-> Pyruvate + 2 H+ + 2 Cytochrome c2+ | cytosol | 1.1.2.4 | AYR59_RS02750 and AYR59_RS02755 and AYR59_RS03375 and AYR59_RS01260 and AYR59_RS02970 | -
rxn00500_c0: (R)-Lactate:NAD+ oxidoreductase | NAD + D-Lactate <-> NADH + Pyruvate + H+ | cytosol | 1.1.1.28 | AYR59_RS02750 and AYR59_RS02755 and AYR59_RS01260 and AYR59_RS03375 and AYR59_RS02970 | -
rxn00145_c0: (S)-Lactate:ferricytochrome-c 2-oxidoreductase | 2 Cytochrome c3+ + L-Lactate <-> Pyruvate + 2 H+ + 2 Cytochrome c2+ | cytosol | 1.1.2.3 | AYR59_RS00045 and AYR59_RS03635 | -
rxn00159_c0: (S)-malate:NAD+ oxidoreductase (decarboxylating) | NAD + L-Malate -> NADH + CO2 + Pyruvate | cytosol | 1.1.1.38, 1.1.1.39 | AYR59_RS01285 | -
rxn00161_c0: (S)-Malate:NADP+ oxidoreductase(oxaloacetate-decarboxylating) | NADP + L-Malate -> NADPH + CO2 + Pyruvate | cytosol | 1.1.1.40 | AYR59_RS07260 and AYR59_RS01575 | -
rxn00251_c0: phosphate:oxaloacetate carboxy-lyase (adding phosphate;phosphoenolpyruvate-forming) | H2O + CO2 + Phosphoenolpyruvate -> Phosphate + Oxaloacetate + H+ | cytosol | 4.1.1.31 | - | -

Genes: AYR59_RS02750, AYR59_RS02755, AYR59_RS03375, AYR59_RS01260, AYR59_RS02970, AYR59_RS00045, AYR59_RS03635, AYR59_RS01285, AYR59_RS07260, AYR59_RS01575